One subsystem of SRR9205586.asm1 (Gibbons-Lab/2021_microbiome_course_data), a genome-scale metabolic model of an organism or community that the file does not name: 3 reactions and 4 genes.
The model file names no subsystems; reactions are grouped by the subsystem or pathway that their identifiers have in BiGG, VMH, KEGG or MetaCyc, so a group may be only a fragment of its pathway.

1. Acid phosphatase (FMN), EC 3.1.3.102, 3.1.3.2
   FMN C17H19N4O9P + H2O => Phosphate + Riboflavin C17H20N4O6  (cytosol)
   Genes: k141_19_75 or k141_30_9

2. GTP cyclohydrolase II
   GTP + 3 H2O => 2 5 Diamino 6 hydroxy 4 5 phosphoribosylamino pyrimidine + Formate + 2 H+ + Diphosphate  (cytosol)
   Genes: k141_51_7

3. Diaminohydroxyphosphoribosylaminopyrimidine deaminase
   2 5 Diamino 6 hydroxy 4 5 phosphoribosylamino pyrimidine + H2O + H+ => 5-Amino-6-(5'-phosphoribosylamino)uracil + Ammonium  (cytosol)
   Genes: k141_62_49

Genes: k141_19_75, k141_30_9, k141_62_49, k141_51_7

Subsystem: Riboflavin metabolism